Reactions with no subsystem in Candidatus Pelagibacter ubique HTCC1062 (part 2 of 3)
Subsystem of Pelagibacter ubique HTCC1062 SEED model (ModelSEED/ProjectNotebooks), a genome-scale metabolic model of Candidatus Pelagibacter ubique HTCC1062. It holds 411 reactions and 267 genes.

135. 12-methyl-3-hydroxy-tetra-decanoyl-ACP hydro-lyase, EC 4.2.1.0
   12-methyl-3-hydroxy-tetra-decanoyl-ACP <-> H2O + 12-methyl-trans-tetra-dec-2-enoyl-ACP  (cytosol)
   Genes: peg.1011

136. 12-methyl-trans-tetra-dec-2-enoyl-ACP:NAD+ oxidoreductase (A-specific), EC 1.3.1.0
   NADH + H+ + 12-methyl-trans-tetra-dec-2-enoyl-ACP -> NAD + 12-methyl-tetra-decanoyl-ACP  (cytosol)
   Genes: peg.410

137. 12-methyl-tetra-decanoyl-ACP:malonyl-[acyl-carrier-protein] C-acyltransferase (decarboxylating), EC 2.3.1.0
   H+ + Malonyl-acyl-carrierprotein- + 12-methyl-tetra-decanoyl-ACP -> CO2 + ACP + 14-methyl-3-oxo-hexa-decanoyl-ACP  (cytosol)
   Genes: INITIAL GAP FILLING

138. 14-methyl-3-oxo-hexa-decanoyl-ACP:NADP+ oxidoreductase, EC 1.1.1.0
   NADPH + H+ + 14-methyl-3-oxo-hexa-decanoyl-ACP <-> NADP + 14-methyl-3-hydroxy-hexa-decanoyl-ACP  (cytosol)
   Genes: (peg.349) or (peg.895)

139. 14-methyl-3-hydroxy-hexa-decanoyl-ACP hydro-lyase, EC 4.2.1.0
   14-methyl-3-hydroxy-hexa-decanoyl-ACP <-> H2O + 14-methyl-trans-hexa-dec-2-enoyl-ACP  (cytosol)
   Genes: peg.1011

140. 14-methyl-trans-hexa-dec-2-enoyl-ACP:NAD+ oxidoreductase (A-specific), EC 1.3.1.0
   NADH + H+ + 14-methyl-trans-hexa-dec-2-enoyl-ACP -> NAD + 14-methyl-hexa-decanoyl-ACP  (cytosol)
   Genes: peg.410

141. Ammonia transport via diffusion
   NH3 [extracellular] <-> NH3 [cytosol]
   Genes: (peg.449) or (peg.504 and peg.594) or (peg.825)

142. Heme O synthase, EC 2.5.1.-
   H2O + Heme + Farnesyldiphosphate <-> PPi + hemeO  (cytosol)
   Genes: peg.850

143. Propanoate:CoA ligase (ADP-forming), EC 6.2.1.13
   ATP + CoA + Propionate <-> ADP + Phosphate + Propionyl-CoA  (cytosol)
   Genes: peg.128 and peg.1306

144. L-Valine-ABC transport, EC 3.6.3.22
   H2O [cytosol] + ATP [cytosol] + L-Valine [extracellular] -> ADP [cytosol] + Phosphate [cytosol] + H+ [cytosol] + L-Valine [cytosol]
   Genes: (peg.142 and peg.143 and peg.144 and peg.145) or (peg.568) or (peg.571 and peg.572 and peg.573 and peg.574) or (peg.579 and peg.580 and peg.581 and peg.582)

145. Sarcosine:oxygen oxidoreductase (demethylating), EC 1.5.3.1
   H2O + O2 + Sarcosine -> H2O2 + Glycine + Formaldehyde  (cytosol)
   Genes: peg.342 and peg.344

146. isoheptadecanoyl-lipoteichoic acid synthesis (n=24), linked, N-acetylglucosamine substituted, EC 2.7.8.-
   24 UDP-N-acetylglucosamine + Isoheptadecanoyllipoteichoic acid (n=24), linked, unsubstituted <-> 24 UDP + Isoheptadecanoyllipoteichoic acid (n=24), linked, N-acetyl-D-glucosamine  (cytosol)
   Genes: peg.1046

147. Betaine-ABC transport, EC 3.A.1.12.-
   H2O [cytosol] + ATP [cytosol] + BET [extracellular] -> ADP [cytosol] + Phosphate [cytosol] + H+ [cytosol] + BET [cytosol]
   Genes: (peg.356 and peg.357) or (peg.361) or (peg.748 and peg.749 and peg.750)

148. ATP:GTP 3'-pyrophosphotransferase, EC 2.7.6.5
   ATP + GTP <-> AMP + Guanosine 5'-triphosphate,3'-diphosphate  (cytosol)
   Genes: peg.1316

149. 2,3-Dihydroxy-3-methylbutanoate:NADP+ oxidoreductase (isomerizing), EC 1.1.1.86
   NADPH + H+ + ALCTT <-> NADP + 2,3-Dihydroxy-isovalerate  (cytosol)
   Genes: peg.368

150. CDP-diacylglycerol synthetase (n-C14:1), EC 2.7.7.41
   CTP + 1,2-ditetradec-7-enoyl-sn-glycerol 3-phosphate <-> PPi + CDP-1,2-ditetradec-7-enoylglycerol  (cytosol)
   Genes: peg.1007

151. Phosphatidylserine syntase (n-C14:1), EC 2.7.8.8
   L-Serine + CDP-1,2-ditetradec-7-enoylglycerol -> CMP + H+ + phosphatidylserine ditetradec-7-enoyl  (cytosol)
   Genes: peg.72

152. Phosphatidylserine decarboxylase (n-C14:1), EC 4.1.1.65
   2 H+ + phosphatidylserine ditetradec-7-enoyl <-> CO2 + phosphatidylethanolamine ditetradec-7-enoyl  (cytosol)
   Genes: peg.71

153. Phosphatidylglycerol synthase (n-C14:1), EC 2.7.8.5
   Glycerol-3-phosphate + CDP-1,2-ditetradec-7-enoylglycerol <-> CMP + Phosphatidylglycerophosphate ditetradec-7-enoyl  (cytosol)
   Genes: peg.688

154. phosphatidylglycerol phosphate phosphatase (n-C14:1), EC 3.1.3.27
   H2O + Phosphatidylglycerophosphate ditetradec-7-enoyl -> Phosphate + H+ + Phosphatidylglycerol ditetradec-7-enoyl  (cytosol)
   Genes: peg.1081

155. NAD(P) transhydrogenase, EC 1.6.1.1
   NADH [cytosol] + NADP [cytosol] + 2 H+ [extracellular] <-> NAD [cytosol] + NADPH [cytosol] + 2 H+ [cytosol]
   Genes: peg.1053 and peg.1054 and peg.1121

156. L-Leucine-ABC transport, EC 3.6.3.22
   H2O [cytosol] + ATP [cytosol] + L-Leucine [extracellular] -> ADP [cytosol] + Phosphate [cytosol] + H+ [cytosol] + L-Leucine [cytosol]
   Genes: (peg.142 and peg.143 and peg.144 and peg.145) or (peg.568) or (peg.571 and peg.572 and peg.573 and peg.574) or (peg.579 and peg.580 and peg.581 and peg.582)

157. Undecaprenyl-diphospho-N-acetylmuramoyl-(N-acetylglucosamine)-, EC 6.3.1.2
   ATP + NH3 + Undecaprenyl-diphospho-N-acetylmuramoyl-(N-acetylglucosamine)-L-alanyl-D-glutamyl-L-lysyl-D-alanyl-D-alanine -> ADP + Phosphate + H+ + Undecaprenyl-diphospho-N-acetylmuramoyl-(N-acetylglucosamine)-L-alanyl-D-glutaminyl-L-lysyl-D-alanyl-D-alanine  (cytosol)
   Genes: (peg.365) or (peg.455) or (peg.562)

158. 10-methyl-3-oxo-undecanoyl-ACP:NADP+ oxidoreductase, EC 1.1.1.0
   NADPH + H+ + 10-methyl-3-oxo-undecanoyl-ACP <-> NADP + 10-methyl-3-hydroxy-undecanoyl-ACP  (cytosol)
   Genes: (peg.349) or (peg.895)

159. 10-methyl-3-hydroxy-undecanoyl-ACP hydro-lyase, EC 4.2.1.0
   10-methyl-3-hydroxy-undecanoyl-ACP <-> H2O + 10-methyl-trans-undec-2-enoyl-ACP  (cytosol)
   Genes: peg.1011

160. 10-methyl-trans-undec-2-enoyl-ACP:NAD+ oxidoreductase (A-specific), EC 1.3.1.0
   NADH + H+ + 10-methyl-trans-undec-2-enoyl-ACP -> NAD + 10-methyl-undecanoyl-ACP  (cytosol)
   Genes: peg.410

161. Hypoxanthine ion-coupled transport
   H+ [extracellular] + HYXN [extracellular] <-> H+ [cytosol] + HYXN [cytosol]
   Genes: peg.1021

162. rxn03906, EC 1.14.13.1
   NADH + O2 + 2 H+ + 1-Hydroxy-2-naphthoate -> H2O + NAD + CO2 + 1,2-Naphthalenediol  (cytosol)
   Genes: peg.769

163. NCAIR synthetase and NCAIR mutase
   ATP + H2CO3 + AIR -> ADP + Phosphate + H+ + 5'-Phosphoribosyl-4-carboxy-5-aminoimidazole  (cytosol)
   Genes: peg.331 and peg.332

164. ATP synthase (four protons for one ATP), EC 3.6.3.14
   ADP [cytosol] + Phosphate [cytosol] + 4 H+ [extracellular] <-> H2O [cytosol] + ATP [cytosol] + 3 H+ [cytosol]
   Genes: peg.1189 and peg.1190 and peg.1191 and peg.1192 and peg.1193 and peg.775 and peg.776 and peg.778

165. L-Lysine carboxy-lyase, EC 4.1.1.18
   L-Lysine + H+ -> CO2 + Cadaverine  (cytosol)
   Genes: peg.1105

166. 12-methyl-3-oxo-tridecanoyl-ACP:NADP+ oxidoreductase, EC 1.1.1.0
   NADPH + H+ + 12-methyl-3-oxo-tridecanoyl-ACP <-> NADP + 12-methyl-3-hydroxy-tridecanoyl-ACP  (cytosol)
   Genes: (peg.349) or (peg.895)

167. 12-methyl-3-hydroxy-tridecanoyl-ACP hydro-lyase, EC 4.2.1.0
   12-methyl-3-hydroxy-tridecanoyl-ACP <-> H2O + 12-methyl-trans-tridec-2-enoyl-ACP  (cytosol)
   Genes: peg.1011

168. 12-methyl-trans-tridec-2-enoyl-ACP:NAD+ oxidoreductase (A-specific), EC 1.3.1.0
   NADH + H+ + 12-methyl-trans-tridec-2-enoyl-ACP -> NAD + 12-methyl-tridecanoyl-ACP  (cytosol)
   Genes: peg.410

169. salicylate,NADH:oxygen oxidoreductase, EC 1.14.13.1
   NADH + O2 + 2 H+ + 4-Hydroxymethylsalicylate -> H2O + NAD + CO2 + 4-Hydroxymethylcatechol  (cytosol)
   Genes: peg.769

170. (S)-Hydroxydecanoyl-CoA hydro-lyase, EC 4.2.1.17
   (S)-Hydroxydecanoyl-CoA <-> H2O + (2E)-Decenoyl-CoA  (cytosol)
   Genes: (peg.300) or (peg.472)

171. O-Phospho-4-hydroxy-L-threonine phospho-lyase (adding water), EC 4.2.3.1
   H2O + 4-(Phosphonooxy)-threonine -> Phosphate + H+ + 4-Hydroxy-L-threonine  (cytosol)
   Genes: peg.787

172. Imidazole acetaldehyde:NAD+ oxidoreductase, EC 1.2.1.3
   H2O + NAD + Imidazole acetaldehyde <-> NADH + 2 H+ + 4-Imidazoleacetate  (cytosol)
   Genes: (peg.566) or (peg.649) or (peg.747) or (peg.924)

173. succinate transporter in/out via proton symport, EC 2.A.56.-.-
   Succinate [extracellular] + H+ [extracellular] <-> Succinate [cytosol] + H+ [cytosol]
   Genes: (peg.1288) or (peg.350) or (peg.926)

174. fumarate reductase, EC 1.3.99.1
   Fumarate + Menaquinol 8 <-> Succinate + Menaquinone 8  (cytosol)
   Genes: peg.1202 and peg.1203 and peg.1267

175. fumarate reductase, EC 1.3.99.1
   Fumarate + 2-Demethylmenaquinol 8 <-> Succinate + 2-Demethylmenaquinone 8  (cytosol)
   Genes: peg.1202 and peg.1203 and peg.1267

176. Succinate-semialdehyde:NADP+ oxidoreductase, EC 1.2.1.16
   H2O + NADP + 4-Oxobutanoate <-> NADPH + Succinate + 2 H+  (cytosol)
   Genes: peg.659

177. succinate dehydrogenase (irreversible), EC 1.3.99.1
   Succinate + Ubiquinone-8 <-> Fumarate + Ubiquinol-8  (cytosol)
   Genes: peg.1202 and peg.1203 and peg.1267

178. fumarate transport in/out via proton symport, EC 2.A.56.-.-
   H+ [extracellular] + Fumarate [extracellular] <-> H+ [cytosol] + Fumarate [cytosol]
   Genes: (peg.1288) or (peg.350) or (peg.926)

179. Glycolate oxidase
   Glycolate + 2-Demethylmenaquinone 8 -> Glyoxalate + 2-Demethylmenaquinol 8  (cytosol)
   Genes: peg.39 and peg.40 and peg.41

180. aldehyde dehydrogenase (glyoxylate, NAD)
   H2O + NAD + Glyoxalate <-> NADH + 2 H+ + Oxalate  (cytosol)
   Genes: (peg.566) or (peg.649) or (peg.747) or (peg.924)

181. Glycolate oxidase
   Glycolate + Ubiquinone-8 <-> Glyoxalate + Ubiquinol-8  (cytosol)
   Genes: peg.39 and peg.40 and peg.41

182. S-adenosylmethione:2-demethylmenaquinone methyltransferase
   S-Adenosyl-L-methionine + 2-Demethylmenaquinone 8 -> S-Adenosyl-homocysteine + H+ + Menaquinone 8  (cytosol)
   Genes: peg.514

183. 3-demethylubiquinone-9 3-o-methyltransferase, EC 2.1.1.64
   S-Adenosyl-L-methionine + 2-Octaprenyl-3-methyl-5-hydroxy-6-methoxy-1,4-benzoquinone <-> S-Adenosyl-homocysteine + Ubiquinone-8  (cytosol)
   Genes: peg.880

184. L-Lactate dehydrogenase (menaquinone), EC 1.1.2.3
   L-Lactate + Menaquinone 8 -> Pyruvate + Menaquinol 8  (cytosol)
   Genes: peg.43

185. cytochrome oxidase bd (menaquinol-8: 2 protons)
   0.5 O2 [cytosol] + 2 H+ [cytosol] + Menaquinol 8 [cytosol] -> H2O [cytosol] + 2 H+ [extracellular] + Menaquinone 8 [cytosol]
   Genes: (peg.1267) or (peg.702 and peg.703)

186. Glycolate oxidase
   Glycolate + Menaquinone 8 -> Glyoxalate + Menaquinol 8  (cytosol)
   Genes: peg.39 and peg.40 and peg.41

187. dihydroorotic acid (menaquinone-8), EC 1.3.3.1
   S-Dihydroorotate + Menaquinone 8 -> Orotate + Menaquinol 8  (cytosol)
   Genes: peg.1110

188. Orotidine-5'-phosphate:pyrophosphate phosphoribosyltransferase, EC 2.4.2.10
   PRPP + Orotate -> PPi + Orotidylic acid  (cytosol)
   Genes: peg.1315

189. Orotidine-5'-phosphate carboxy-lyase, EC 4.1.1.23
   H+ + Orotidylic acid -> CO2 + UMP  (cytosol)
   Genes: peg.800

190. UDPMurAc(oyl-L-Ala-D-gamma-Glu-L-Lys-D-Ala-D-Ala):undecaprenyl-, EC 2.7.8.13
   Undecaprenylphosphate + UDPMurAc(oyl-L-Ala-D-gamma-Glu-L-Lys-D-Ala-D-Ala) <-> UMP + MurAc(oyl-L-Ala-D-gamma-Glu-L-Lys-D-Ala-D-Ala)-diphospho- undecaprenol  (cytosol)
   Genes: peg.482

191. UDP-N-acetylglucosamine:undecaprenylphosphate N-acetylglucosamine -1-phosphate transferase, EC 2.7.8.33
   UDP-N-acetylglucosamine + Undecaprenylphosphate <-> UMP + Undecaprenyl diphospho N-acetyl-glucosamine  (cytosol)
   Genes: peg.1046

192. UDPMurAc(oyl-L-Ala-D-gamma-Glu-L-Lys-D-Ala-D-Ala):undecaprenyl-, EC 2.7.8.13
   Undecaprenylphosphate + UDP-N-acetylmuramoyl-L-alanyl-D-glutamyl-6-carboxy-L-lysyl-D-alanyl- D-alanine <-> UMP + Undecaprenyl-diphospho-N-acetylmuramoyl-L-alanyl-D-glutamyl-meso-2-6-diaminopimeloyl-D-alanyl-D-alanine  (cytosol)
   Genes: peg.482

193. ATP:nucleoside-phosphate phosphotransferase, EC 2.7.4.4
   ATP + UMP <-> ADP + UDP  (cytosol)
   Genes: GAP FILLING

194. UDP-N-acetylglucosamine-N-acetylmuramyl-(pentapeptide)pyrophosphoryl-undecaprenol N-acetylglucosamine transferase, EC 2.4.1.227
   UDP-N-acetylglucosamine + Undecaprenyl-diphospho-N-acetylmuramoyl-L-alanyl-D-glutamyl-meso-2-6-diaminopimeloyl-D-alanyl-D-alanine <-> UDP + Undecaprenyl-diphospho-N-acetylmuramoyl--N-acetylglucosamine-L-ala-D-glu-meso-2-6-diaminopimeloyl-D-ala-D-ala  (cytosol)
   Genes: peg.391

195. Undecaprenyl-diphospho-N-acetylmuramoyl-(N-acetylglucosamine)-, EC 6.3.1.2
   ATP + NH3 + Undecaprenyl-diphospho-N-acetylmuramoyl--N-acetylglucosamine-L-ala-D-glu-meso-2-6-diaminopimeloyl-D-ala-D-ala -> ADP + Phosphate + H+ + Undecaprenyl-diphospho-N-acetylmuramoyl-(N-acetylglucosamine)-L-alanyl-D-glutaminyl-meso-2,6-diaminopimeloyl-D-alanyl-D-alanine  (cytosol)
   Genes: (peg.365) or (peg.455) or (peg.562)

196. UDP-N-acetylglucosamine-N-acetylmuramyl-(pentapeptide)pyrophosphoryl-undecaprenol N-acetylglucosamine transferase, EC 2.4.1.227
   UDP-N-acetylglucosamine + MurAc(oyl-L-Ala-D-gamma-Glu-L-Lys-D-Ala-D-Ala)-diphospho- undecaprenol <-> UDP + Undecaprenyl-diphospho-N-acetylmuramoyl-(N-acetylglucosamine)-L-alanyl-gamma-D-glutamyl-L-lysyl-D-alanyl-D-alanine  (cytosol)
   Genes: peg.391

197. Undecaprenyl-diphospho-N-acetylmuramoyl-(N-acetylglucosamine)-, EC 6.3.1.2
   ATP + NH3 + Undecaprenyl-diphospho-N-acetylmuramoyl-(N-acetylglucosamine)-L-alanyl-gamma-D-glutamyl-L-lysyl-D-alanyl-D-alanine -> ADP + Phosphate + H+ + Undecaprenyl-diphospho-N-acetylmuramoyl-(N-acetylglucosamine)-L-alanyl-D-isoglutaminyl-L-lysyl-D-alanyl-D-alanine  (cytosol)
   Genes: (peg.365) or (peg.455) or (peg.562)

198. Guanosine-3',5'-bis(diphosphate) 3'-pyrophosphohydrolase, EC 3.1.7.2
   H2O + Guanosine 3',5'-bis(diphosphate) -> PPi + GDP  (cytosol)
   Genes: peg.1316

199. isohexadecanoyl-phosphatidate cytidylyltransferase, EC 2.7.7.41
   CTP + 1,2-diisohexadecanoyl-sn-glycerol 3-phosphate <-> PPi + CDP-1,2-diisohexadecanoylglycerol  (cytosol)
   Genes: peg.1007

200. isohexadecanoyl-CDPdiacylglycerol:sn-glycerol-3-phosphate 3-phosphatidyltransferase, EC 2.7.8.5
   Glycerol-3-phosphate + CDP-1,2-diisohexadecanoylglycerol <-> CMP + Diisohexadecanoylphosphatidylglycerophosphate  (cytosol)
   Genes: peg.688

201. isohexadecanoyl-Phosphatidylglycerophosphate phosphohydrolase, EC 3.1.3.27
   H2O + Diisohexadecanoylphosphatidylglycerophosphate -> Phosphate + H+ + Diisohexadecanoylphosphatidylglycerol  (cytosol)
   Genes: peg.1081

202. isohexadecanoyl-CDPdiacylglycerol-serine O-phosphatidyltransferase, EC 2.7.8.8
   L-Serine + CDP-1,2-diisohexadecanoylglycerol -> CMP + H+ + Diisohexadecanoylphosphatidylserine  (cytosol)
   Genes: peg.72

203. isohexadecanoyl-phosphatidylserine decarboxylase, EC 4.1.1.65
   2 H+ + Diisohexadecanoylphosphatidylserine <-> CO2 + Diisohexadecanoylphosphatidylethanolamine  (cytosol)
   Genes: peg.71

204. Thiamine transport in via proton symport
   H+ [extracellular] + Thiamin [extracellular] -> H+ [cytosol] + Thiamin [cytosol]
   Genes: peg.970

205. ATP:thiamin pyrophosphotransferase, EC 2.7.6.2
   ATP + Thiamin <-> AMP + TPP  (cytosol)
   Genes: GAP FILLING

206. rxn07434, EC 1.2.4.4
   TPP + H+ + 3MOP -> CO2 + 2-Methyl-1-hydroxybutyl-TPP  (cytosol)
   Genes: GAP FILLING

207. rxn07435, EC 1.2.4.4
   Lipoamide + 2-Methyl-1-hydroxybutyl-TPP <-> TPP + S-(2-Methylbutanoyl)-dihydrolipoamide-E  (cytosol)
   Genes: GAP FILLING

208. (S)-2-methylbutanoyl-CoA:enzyme N6-(dihydrolipoyl)lysine, EC 2.3.1.168
   Dihydrolipoamide + 2-Methylbutyryl-CoA <-> CoA + S-(2-Methylbutanoyl)-dihydrolipoamide-E  (cytosol)
   Genes: GAP FILLING

209. aminopeptidase, EC 3.4.11.2
   H2O + gly-pro-L -> Glycine + H+ + L-Proline  (cytosol)
   Genes: (peg.445) or (peg.80)

210. CDP-diacylglycerol synthetase (n-C18:0), EC 2.7.7.41
   CTP + 1,2-dioctadecanoyl-sn-glycerol 3-phosphate <-> PPi + CDP-1,2-dioctadecanoylglycerol  (cytosol)
   Genes: peg.1007

211. Phosphatidylglycerol synthase (n-C18:0), EC 2.7.8.5
   Glycerol-3-phosphate + CDP-1,2-dioctadecanoylglycerol <-> CMP + Phosphatidylglycerophosphate dioctadecanoyl  (cytosol)
   Genes: peg.688

212. phosphatidylglycerol phosphate phosphatase (n-C18:0), EC 3.1.3.27
   H2O + Phosphatidylglycerophosphate dioctadecanoyl -> Phosphate + H+ + Phosphatidylglycerol dioctadecanoyl  (cytosol)
   Genes: peg.1081

213. Phosphatidylserine syntase (n-C18:0), EC 2.7.8.8
   L-Serine + CDP-1,2-dioctadecanoylglycerol -> CMP + H+ + phosphatidylserine dioctadecanoyl  (cytosol)
   Genes: peg.72

214. Phosphatidylserine decarboxylase (n-C18:0), EC 4.1.1.65
   2 H+ + phosphatidylserine dioctadecanoyl <-> CO2 + phosphatidylethanolamine dioctadecanoyl  (cytosol)
   Genes: peg.71

215. 14-methyl-3-oxo-pentadecanoyl-ACP:NADP+ oxidoreductase, EC 1.1.1.0
   NADPH + H+ + 14-methyl-3-oxo-pentadecanoyl-ACP <-> NADP + 14-methyl-3-hydroxy-pentadecanoyl-ACP  (cytosol)
   Genes: (peg.349) or (peg.895)

216. 14-methyl-3-hydroxy-pentadecanoyl-ACP hydro-lyase, EC 4.2.1.0
   14-methyl-3-hydroxy-pentadecanoyl-ACP <-> H2O + 14-methyl-trans-pentadec-2-enoyl-ACP  (cytosol)
   Genes: peg.1011

217. 14-methyl-trans-pentadec-2-enoyl-ACP:NAD+ oxidoreductase (A-specific), EC 1.3.1.0
   NADH + H+ + 14-methyl-trans-pentadec-2-enoyl-ACP -> NAD + 14-methyl-pentadecanoyl-ACP  (cytosol)
   Genes: peg.410

218. cytochrome oxidase bo3 (ubiquinol-8: 2.5 protons)
   0.5 O2 [cytosol] + 2.5 H+ [cytosol] + Ubiquinol-8 [cytosol] -> H2O [cytosol] + 2.5 H+ [extracellular] + Ubiquinone-8 [cytosol]
   Genes: (peg.1267) or (peg.702 and peg.703)

219. CDP-diacylglycerol synthetase (n-C14:0), EC 2.7.7.41
   CTP + 1,2-ditetradecanoyl-sn-glycerol 3-phosphate <-> PPi + CDP-1,2-ditetradecanoylglycerol  (cytosol)
   Genes: peg.1007

220. Phosphatidylserine syntase (n-C14:0), EC 2.7.8.8
   L-Serine + CDP-1,2-ditetradecanoylglycerol -> CMP + H+ + phosphatidylserine ditetradecanoyl  (cytosol)
   Genes: peg.72

221. Phosphatidylserine decarboxylase (n-C14:0), EC 4.1.1.65
   2 H+ + phosphatidylserine ditetradecanoyl <-> CO2 + phosphatidylethanolamine ditetradecanoyl  (cytosol)
   Genes: peg.71

222. Phosphatidylglycerol synthase (n-C14:0), EC 2.7.8.5
   Glycerol-3-phosphate + CDP-1,2-ditetradecanoylglycerol <-> CMP + Phosphatidylglycerophosphate ditetradecanoyl  (cytosol)
   Genes: peg.688

223. phosphatidylglycerol phosphate phosphatase (n-C14:0), EC 3.1.3.27
   H2O + Phosphatidylglycerophosphate ditetradecanoyl -> Phosphate + H+ + Phosphatidylglycerol ditetradecanoyl  (cytosol)
   Genes: peg.1081

224. cytochrome-c oxidase (H+/e- = 2), EC 1.9.3.1
   0.5 O2 [cytosol] + 6 H+ [cytosol] + 2 Cytochrome c2+ [cytosol] <-> H2O [cytosol] + 4 H+ [extracellular] + 2 Cytochrome c3+ [cytosol]
   Genes: peg.847 and peg.851 and peg.852

225. Orthophosphate-ABC transport, EC 3.6.3.27, 3.A.1.7.-, 7.3.2.1
   H2O [cytosol] + ATP [cytosol] + Phosphate [extracellular] <-> ADP [cytosol] + 2 Phosphate [cytosol] + H+ [cytosol]
   Genes: peg.174 and peg.176 and peg.177

226. (S)-3-Hydroxytetradecanoyl-CoA hydro-lyase, EC 4.2.1.17
   (S)-3-Hydroxytetradecanoyl-CoA <-> H2O + (2E)-Tetradecenoyl-CoA  (cytosol)
   Genes: (peg.300) or (peg.472)

227. CDP-diacylglycerol synthetase (n-C12:0), EC 2.7.7.41
   CTP + 1,2-didodecanoyl-sn-glycerol 3-phosphate <-> PPi + CDP-1,2-didodecanoylglycerol  (cytosol)
   Genes: peg.1007

228. Phosphatidylglycerol synthase (n-C12:0), EC 2.7.8.5
   Glycerol-3-phosphate + CDP-1,2-didodecanoylglycerol <-> CMP + Phosphatidylglycerophosphate didodecanoyl  (cytosol)
   Genes: peg.688

229. phosphatidylglycerol phosphate phosphatase (n-C14:0), EC 3.1.3.27
   H2O + Phosphatidylglycerophosphate didodecanoyl -> Phosphate + H+ + Phosphatidylglycerol didodecanoyl  (cytosol)
   Genes: peg.1081

230. Phosphatidylserine syntase (n-C12:0), EC 2.7.8.8
   L-Serine + CDP-1,2-didodecanoylglycerol -> CMP + H+ + phosphatidylserine didodecanoyl  (cytosol)
   Genes: peg.72

231. Phosphatidylserine decarboxylase (n-C12:0), EC 4.1.1.65
   2 H+ + phosphatidylserine didodecanoyl <-> CO2 + phosphatidylethanolamine didodecanoyl  (cytosol)
   Genes: peg.71

232. Uracil ion-coupled transport, EC 2.A.40.-.-
   H+ [extracellular] + Uracil [extracellular] <-> H+ [cytosol] + Uracil [cytosol]
   Genes: peg.970

233. mRNA synthesis
   0.7706 ATP + 0.9496 GTP + 0.5853 CTP + 0.6331 UTP <-> 2.9386 PPi + mRNA  (cytosol)
   Genes: peg.1264 and peg.1277 and peg.1347 and peg.22 and peg.23 and peg.403 and peg.492 and peg.724 and peg.763 and peg.835

234. UDP-N-acetyl-D-glucosamine 4-epimerase, EC 5.1.3.7
   UDP-N-acetylglucosamine <-> UDP-N-acetyl-D-galactosamine  (cytosol)
   Genes: (peg.1048) or (peg.1051) or (peg.1227) or (peg.889) or (peg.950)

235. (S)-Hydroxyhexanoyl-CoA:NAD+ oxidoreductase, EC 1.1.1.35
   NAD + (S)-Hydroxyhexanoyl-CoA <-> NADH + H+ + 3-Oxohexanoyl-CoA  (cytosol)
   Genes: peg.472

236. NADH dehydrogenase (ubiquinone-8 & 3.5 protons), EC 1.6.5.3
   NADH [cytosol] + 4.5 H+ [cytosol] + Ubiquinone-8 [cytosol] <-> NAD [cytosol] + 3.5 H+ [extracellular] + Ubiquinol-8 [cytosol]
   Genes: peg.981 and peg.982 and peg.983 and peg.984 and peg.985 and peg.986 and peg.987 and peg.988 and peg.989 and peg.990 and peg.991 and peg.992 and peg.993 and peg.994

237. fatty-acid--CoA ligase (octadecenoate), EC 6.2.1.3
   ATP + CoA + H+ + octadecenoate -> PPi + AMP + Octadecenoyl-CoA  (cytosol)
   Genes: peg.530

238. LYSt3r
   L-Lysine [cytosol] + H+ [extracellular] <-> L-Lysine [extracellular] + H+ [cytosol]
   Genes: peg.464

239. 4-aminobutanal:NAD+ 1-oxidoreductase, EC 1.2.1.3
   H2O + NAD + 4-Aminobutanal <-> NADH + 2 H+ + GABA  (cytosol)
   Genes: (peg.566) or (peg.649) or (peg.747) or (peg.924)

240. 4-Aminobutyraldehyde:NAD+ oxidoreductase, EC 1.2.1.3
   H2O + NADP + 4-Aminobutanal <-> NADPH + 2 H+ + GABA  (cytosol)
   Genes: (peg.566) or (peg.649) or (peg.747) or (peg.924)

241. FACOAL140(ISO), EC 6.2.1.3
   ATP + CoA + H+ + fa1 -> PPi + AMP + fa1coa  (cytosol)
   Genes: peg.530

242. Biotin ABC transporter
   H2O [cytosol] + ATP [cytosol] + BIOT [extracellular] -> ADP [cytosol] + Phosphate [cytosol] + H+ [cytosol] + BIOT [cytosol]
   Genes: peg.1103

243. (S)-Ureidoglycolate:NAD+ oxidoreductase, EC 1.1.1.154
   NAD + Ureidoglycolate <-> NADH + H+ + Oxalurate  (cytosol)
   Genes: peg.1138

244. (S)-Ureidoglycolate:NADP+ oxidoreductase, EC 1.1.1.154
   NADP + Ureidoglycolate <-> NADPH + H+ + Oxalurate  (cytosol)
   Genes: peg.1138

245. anteisopentadecanoyl-lipoteichoic acid synthesis (n=24), linked, N-acetylglucosamine substituted, EC 2.7.8.-
   24 UDP-N-acetylglucosamine + Anteisopentadecanoyllipoteichoic acid (n=24), linked, unsubstituted <-> 24 UDP + Anteisopentadecanoyllipoteichoic acid (n=24), linked, N-acetyl-D-glucosamine  (cytosol)
   Genes: peg.1046

246. CDP-diacylglycerol synthetase (n-C16:0), EC 2.7.7.41
   CTP + 1,2-dihexadecanoyl-sn-glycerol 3-phosphate <-> PPi + CDP-1,2-dihexadecanoylglycerol  (cytosol)
   Genes: peg.1007

247. Phosphatidylserine syntase (n-C16:0), EC 2.7.8.8
   L-Serine + CDP-1,2-dihexadecanoylglycerol -> CMP + H+ + phosphatidylserine dihexadecanoyl  (cytosol)
   Genes: peg.72

248. Phosphatidylserine decarboxylase (n-C16:0), EC 4.1.1.65
   2 H+ + phosphatidylserine dihexadecanoyl <-> CO2 + phosphatidylethanolamine dihexadecanoyl  (cytosol)
   Genes: peg.71

249. Phosphatidylglycerol synthase (n-C16:0), EC 2.7.8.5
   Glycerol-3-phosphate + CDP-1,2-dihexadecanoylglycerol <-> CMP + Phosphatidylglycerophosphate dihexadecanoyl  (cytosol)
   Genes: peg.688

250. phosphatidylglycerol phosphate phosphatase (n-C16:0), EC 3.1.3.27
   H2O + Phosphatidylglycerophosphate dihexadecanoyl -> Phosphate + H+ + Phosphatidylglycerol dihexadecanoyl  (cytosol)
   Genes: peg.1081

251. (S)-3-Hydroxyhexadecanoyl-CoA hydro-lyase, EC 4.2.1.17
   (S)-3-Hydroxyhexadecanoyl-CoA <-> H2O + (2E)-Hexadecenoyl-CoA  (cytosol)
   Genes: (peg.300) or (peg.472)

252. 6-methyl-3-oxo-heptanoyl-ACP:NADP+ oxidoreductase, EC 1.1.1.0
   NADPH + H+ + 6-methyl-3-oxo-heptanoyl-ACP <-> NADP + 6-methyl-3-hydroxy-heptanoyl-ACP  (cytosol)
   Genes: (peg.349) or (peg.895)

253. 6-methyl-3-hydroxy-heptanoyl-ACP hydro-lyase, EC 4.2.1.0
   6-methyl-3-hydroxy-heptanoyl-ACP <-> H2O + 6-methyl-trans-hept-2-enoyl-ACP  (cytosol)
   Genes: peg.1011

254. 6-methyl-trans-hept-2-enoyl-ACP:NAD+ oxidoreductase (A-specific), EC 1.3.1.0
   NADH + H+ + 6-methyl-trans-hept-2-enoyl-ACP -> NAD + 6-methyl-heptanoyl-ACP  (cytosol)
   Genes: peg.410

255. 3-Hydroxyoctodecanoyl-ACP:NADP+ oxidoreductase, EC 1.1.1.0
   NADPH + H+ + 3-Oxooctodecanoyl-ACP <-> NADP + 3-Hydroxyoctodecanoyl-ACP  (cytosol)
   Genes: (peg.349) or (peg.895)

256. trans-Octodec-2-enoyl-ACP hydro-lyase, EC 4.2.1.0
   3-Hydroxyoctodecanoyl-ACP <-> H2O + trans-Octodec-2-enoyl-ACP  (cytosol)
   Genes: peg.1011

257. trans-Octodec-2-enoyl-ACP:NAD+ oxidoreductase (A-specific), EC 1.3.1.0
   NADH + H+ + trans-Octodec-2-enoyl-ACP -> NAD + Octodecanoyl-ACP  (cytosol)
   Genes: peg.410

258. CDP-diacylglycerol synthetase (n-C18:1), EC 2.7.7.41
   CTP + 1,2-dioctadec-11-enoyl-sn-glycerol 3-phosphate <-> PPi + CDP-1,2-dioctadec-11-enoylglycerol  (cytosol)
   Genes: peg.1007

259. Phosphatidylglycerol synthase (n-C18:1), EC 2.7.8.5
   Glycerol-3-phosphate + CDP-1,2-dioctadec-11-enoylglycerol <-> CMP + Phosphatidylglycerophosphate dioctadec-11-enoyl  (cytosol)
   Genes: peg.688

260. phosphatidylglycerol phosphate phosphatase (n-C18:1), EC 3.1.3.27
   H2O + Phosphatidylglycerophosphate dioctadec-11-enoyl -> Phosphate + H+ + Phosphatidylglycerol dioctadec-11-enoyl  (cytosol)
   Genes: peg.1081

261. Phosphatidylserine syntase (n-C18:1), EC 2.7.8.8
   L-Serine + CDP-1,2-dioctadec-11-enoylglycerol -> CMP + H+ + phosphatidylserine dioctadec-11-enoyl  (cytosol)
   Genes: peg.72

262. Phosphatidylserine decarboxylase (n-C18:1), EC 4.1.1.65
   2 H+ + phosphatidylserine dioctadec-11-enoyl <-> CO2 + phosphatidylethanolamine dioctadec-11-enoyl  (cytosol)
   Genes: peg.71

263. Urea-1-carboxylate amidohydrolase, EC 3.5.1.54
   H2O + 3 H+ + Allophanate -> 2 CO2 + 2 NH3  (cytosol)
   Genes: peg.149

264. NAD kinase (dTTP), EC 2.7.1.23
   NAD + TTP <-> NADP + dTDP  (cytosol)
   Genes: peg.32

265. rhamnosyltransferase I (LPS core biosynthesis)
   dTDP-rhamnose + kdo-phospho-heptosyl-phospho-heptosyl-heptosyl-kdo2-lipidA <-> dTDP + inner core oligosaccharide lipid A  (cytosol)
   Genes: INITIAL GAP FILLING

266. glucosyltransferase I (LPS core synthesis), EC 2.4.1.-
   UDP-glucose + inner core oligosaccharide lipid A <-> UDP + glucosyl-inner core oligosaccharide lipid A  (cytosol)
   Genes: INITIAL GAP FILLING

267. galactosyltransferase I (LPS core synthesis), EC 2.4.1.-
   UDP-glucose + glucosyl-inner core oligosaccharide lipid A <-> UDP + galactosyl-glucosyl-inner core oligosaccharide lipid A  (cytosol)
   Genes: INITIAL GAP FILLING

268. glucosyltransferase II (LPS core synthesis), EC 2.4.1.-
   UDP-glucose + galactosyl-glucosyl-inner core oligosaccharide lipid A <-> UDP + glucosyl-galactosyl-glucosyl-inner core oligosaccharide lipid A  (cytosol)
   Genes: INITIAL GAP FILLING